Arginine and proline metabolism in Aminobacterium colombiense DSM 12261
Subsystem of KBase model GCF_000025885.1, a genome-scale metabolic model of Aminobacterium colombiense DSM 12261. It holds 13 reactions and 15 genes.
The model file names no subsystems; reactions are grouped by the subsystem or pathway that their identifiers have in BiGG, VMH, KEGG or MetaCyc, so a group may be only a fragment of its pathway.

reaction | equation | compartment | EC | gene rule | PMID
rxn00179_c0: ATP:L-glutamate 5-phosphotransferase | ATP + L-Glutamate <-> ADP + L-Glutamyl 5-phosphate | cytosol | 2.7.2.11 | proB | -
rxn02373_c0: L-glutamate-5-semialdehyde:NADP+ 5-oxidoreductase (phosphorylating) | NADPH + H+ + L-Glutamyl 5-phosphate -> NADP + Phosphate + L-Glutamate5-semialdehyde | cytosol | 1.2.1.41 | AMICO_RS01160 | -
rxn02374_c0: L-glutamate 5-semialdehyde dehydratase (spontaneous) | L-Glutamate5-semialdehyde -> H2O + H+ + 1-Pyrroline-5-carboxylate | cytosol | - | - | -
rxn00931_c0: L-Proline:NADP+ 5-oxidoreductase | NADP + L-Proline <-> NADPH + 2 H+ + 1-Pyrroline-5-carboxylate | cytosol | 1.5.1.2 | proC | -
rxn00929_c0: L-Proline:NAD+ 5-oxidoreductase | NAD + L-Proline <-> NADH + 2 H+ + 1-Pyrroline-5-carboxylate | cytosol | 1.5.1.2 | proC | -
rxn00467_c0: L-Ornithine:2-oxo-acid aminotransferase | L-Glutamate + L-Glutamate5-semialdehyde -> 2-Oxoglutarate + Ornithine | cytosol | 2.6.1.13 | - | -
rxn00471_c0: L-ornithine ammonia-lyase (cyclizing; L-proline-forming) | Ornithine -> NH3 + L-Proline | cytosol | 4.3.1.12 | AMICO_RS04700 and AMICO_RS06375 and AMICO_RS07840 | -
rxn00469_c0: N2-Acetyl-L-ornithine amidohydrolase | H2O + N-Acetylornithine <-> Acetate + Ornithine | cytosol | 3.5.1.14, 3.5.1.16 | AMICO_RS00985 and AMICO_RS00950 and AMICO_RS07880 | -
rxn01019_c0: Carbamoyl-phosphate:L-ornithine carbamoyltransferase | Ornithine + Carbamoylphosphate -> Phosphate + H+ + Citrulline | cytosol | 2.1.3.3 | argF | -
rxn00470_c0: L-ornithine carboxy-lyase (putrescine-forming) | Ornithine + H+ -> CO2 + Putrescine | cytosol | 4.1.1.17 | - | -
rxn00395_c0: L-Arginine iminohydrolase | H2O + L-Arginine -> NH3 + Citrulline | cytosol | 3.5.3.6 | AMICO_RS06235 | -
rxn02275_c0: 4-Guanidinobutanamide amidohydrolase | H2O + 4-Guanidinobutanamide -> NH3 + 4-Guanidinobutanoate | cytosol | 3.5.1.4 | AMICO_RS02300 and AMICO_RS09540 | -
rxn00002_c0: Urea-1-carboxylate amidohydrolase | H2O + 3 H+ + Allophanate -> 2 CO2 + 2 NH3 | cytosol | 3.5.1.54 | pxpB and AMICO_RS02500 | -